Path2Models BMID000000140338: Dioxin degradation
Organism: Flexistipes sinusarabici (strain DSM 4947 / MAS 10)
1 reaction and 2 genes.
The model assigns no subsystems; reactions are grouped by the KEGG pathway of their KEGG reaction, so a group may be only a fragment of its pathway. Arrows are two-way because the pipeline did not curate directions.

reaction | equation | compartment | EC | gene rule | PMID
R03966 | (3E)-2-oxohex-3-enedioate <=> (3E)-2-oxohex-3-enedioate | intracellular | 5.3.2.-, 5.3.2.6 | Flexsi_0324 or Flexsi_1707 | -

Genes: Flexsi_0324, Flexsi_1707